AGORA2 Bacillus cereus VD142: Glycine, serine, alanine, and threonine metabolism
Organism: Bacillus cereus VD142
24 reactions and 42 genes.

1. aspartate kinase, irreversible
   L-aspartate + ATP => 4-Phospho-L-aspartate + ADP  (cytosol)
   Genes: 718224.3.1534.peg or 718224.3.2959.peg

2. aspartate-semialdehyde dehydrogenase, EC 1.2.1.11
   L-Aspartate 4-semialdehyde + NADP+ + phosphate <=> 4-Phospho-L-aspartate + H+ + NADPH  (cytosol)
   Genes: 718224.3.2960_2.peg or 718224.3.972_2.peg
   MetaNetX MNXR832

3. choline dehydrogenase, EC 1.1.1.-, 1.1.1.1
   Choline + NAD+ => betaine aldehyde + H+ + NADH  (cytosol)
   Genes: IC3_RS06825 or WP_002087652.1 or WP_002085251.1 or WP_002087840.1 or IC3_RS22575 or IC3_RS19240 or WP_002085896.1 or IC3_RS14270 or WP_002087214.1
   Rhea 33054; KEGG R08557; MetaNetX MNXR96697

4. betaine-aldehyde dehydrogenase, EC 1.2.1.8
   betaine aldehyde + H2O + NAD+ => glycine betaine + 2 H+ + NADH  (cytosol)
   Genes: IC3_RS02865
   Rhea 15308; KEGG R02565; MetaNetX MNXR96237

5. betaine-aldehyde dehydrogenase, EC 1.2.1.8
   betaine aldehyde + H2O + NADP+ => glycine betaine + 2 H+ + NADPH  (cytosol)
   Genes: IC3_RS02865
   Rhea 30070; KEGG R02566; MetaNetX MNXR96238

6. L-Serine hydro-lyase (adding homocysteine)
   Hydrogen sulfide + L-serine => L-cysteine + H2O  (cytosol)
   Genes: IC3_RS14280
   MetaNetX MNXR35532

7. pro-D[c]:oxygen oxidoreductase (deaminating), EC 1.4.3.3
   O2 + D-proline => 1-pyrroline-2-carboxylate + Hydrogen peroxide + H+  (cytosol)
   Genes: IC3_RS18510
   MetaNetX MNXR68756

8. Glycine Hydroxymethyltransferase, Reversible, EC 2.1.2.1
   L-serine + 5,6,7,8-Tetrahydrofolate <=> Glycine + H2O + 5,10-Methylenetetrahydrofolate  (cytosol)
   Genes: 718224.3.4487.peg
   Rhea 15484; KEGG R00945; MetaNetX MNXR100142

9. glycine-cleavage complex, EC 1.4.4.2
   Glycine + H+ + Lipoylprotein => S-Aminomethyldihydrolipoylprotein + CO2  (cytosol)
   Genes: IC3_RS13585 or IC3_RS13590
   MetaNetX MNXR55549

10. glycine cleavage complex, EC 2.1.2.10
   S-Aminomethyldihydrolipoylprotein + 5,6,7,8-Tetrahydrofolate => Dihydrolipolprotein + 5,10-Methylenetetrahydrofolate + Ammonium  (cytosol)
   Genes: (IC3_RS13595 and IC3_RS22055) or (WP_002091356.1 or IC3_RS26055)
   MetaNetX MNXR82977

11. glycine-cleavage complex, EC 1.8.1.4
   Dihydrolipolprotein + NAD+ => H+ + Lipoylprotein + NADH  (cytosol)
   Genes: (IC3_RS22055 and unknown gene) or (IC3_RS22055 and IC3_RS13585 and IC3_RS13590)
   MetaNetX MNXR2572

12. glycine C-acetyltransferase irreversible
   Acetyl-CoA + Glycine => L-2-amino-3-oxobutanoic acid + CoA  (cytosol)
   Genes: 718224.3.5392_4.peg

13. glycerate dehydrogenase, EC 1.1.1.29
   H+ + 3-hydroxypyruvate + NADH <=> D-glycerate + NAD+  (cytosol)
   Genes: (IC3_RS22465 or IC3_RS03160) or (IC3_RS03160 or IC3_RS22465) or (IC3_RS03160 or IC3_RS22465)
   MetaNetX MNXR2769

14. Glycerate dehydrogenase (NADP), EC 1.1.1.79, 1.1.1.81
   H+ + 3-hydroxypyruvate + NADPH <=> D-glycerate + NADP+  (cytosol)
   Genes: (IC3_RS22465 or IC3_RS03160) or (IC3_RS03160 or IC3_RS22465)
   MetaNetX MNXR3016

15. homoserine dehydrogenase (NADH), EC 1.1.1.3
   L-homoserine + NAD+ <=> L-Aspartate 4-semialdehyde + H+ + NADH  (cytosol)
   Genes: 718224.3.1374.peg or 718224.3.4572.peg or 718224.3.655.peg
   MetaNetX MNXR3044

16. homoserine dehydrogenase (NADPH), EC 1.1.1.3
   L-homoserine + NADP+ <=> L-Aspartate 4-semialdehyde + H+ + NADPH  (cytosol)
   Genes: 718224.3.1374.peg or 718224.3.4572.peg or 718224.3.655.peg
   MetaNetX MNXR3045

17. homoserine kinase, EC 2.7.1.39
   ATP + L-homoserine => ADP + H+ + O-phosphonato-L-homoserine(2-)  (cytosol)
   Genes: 718224.3.1372_6.peg
   Rhea 13988; KEGG R01771; MetaNetX MNXR100737

18. Threonine Synthase, EC 4.2.3.1
   H2O + O-phosphonato-L-homoserine(2-) => phosphate + L-threonine  (cytosol)
   Genes: 718224.3.1373.peg
   KEGG R01466; MetaNetX MNXR104846

19. L-threonine dehydrogenase, EC 1.1.1.103
   NAD+ + L-threonine => L-2-amino-3-oxobutanoic acid + H+ + NADH  (cytosol)
   Genes: 718224.3.5391.peg
   MetaNetX MNXR69968

20. L-Threonine Deaminase, EC 4.3.1.19
   L-threonine => 2-Oxobutanoate + Ammonium  (cytosol)
   Genes: 718224.3.1484_3.peg or 718224.3.4752_2.peg or 718224.3.4908_2.peg or 718224.3.912_2.peg
   KEGG R00996; MetaNetX MNXR104714

21. 3-Phospho-D-glycerateNAD+ 2-oxidoreductase, EC 1.1.1.95
   3-Phospho-D-glycerate + NAD+ <=> 3-phosphonatooxypyruvate(3-) + H+ + NADH  (cytosol)
   Genes: 718224.3.189.peg
   MetaNetX MNXR4184

22. Phosphoserine Transaminase, EC 2.6.1.52
   3-phosphonatooxypyruvate(3-) + L-glutamate => 2-Oxoglutarate + O-Phospho-L-serine  (cytosol)
   Genes: 718224.3.188_2.peg
   Rhea 14332; KEGG R04173; MetaNetX MNXR103225

23. sarcosine oxidase, EC 1.5.3.1
   H2O + O2 + Sarcosine => formaldehyde + Glycine + Hydrogen peroxide  (cytosol)
   Genes: unknown gene and (IC3_RS18490 or IC3_RS18495)
   MetaNetX MNXR4772

24. d_Serine deaminase, EC 4.3.1.18
   D-serine => Ammonium + Pyruvate  (cytosol)
   Genes: IC3_RS04710 or WP_002086388.1
   MetaNetX MNXR84189

Genes: 718224.3.2960_2.peg, 718224.3.972_2.peg, 718224.3.1534.peg, 718224.3.2959.peg, IC3_RS02865, IC3_RS06825, WP_002087652.1, WP_002085251.1, WP_002087840.1, IC3_RS22575, IC3_RS19240, WP_002085896.1, IC3_RS14270, WP_002087214.1, IC3_RS14280, IC3_RS18510, IC3_RS13585, IC3_RS13590, IC3_RS13595, IC3_RS22055, WP_002091356.1, IC3_RS26055, 718224.3.4487.peg, 718224.3.5392_4.peg, IC3_RS22465, IC3_RS03160, 718224.3.1374.peg, 718224.3.4572.peg, 718224.3.655.peg, 718224.3.1372_6.peg, 718224.3.189.peg, 718224.3.188_2.peg, IC3_RS18490, IC3_RS18495, IC3_RS04710, WP_002086388.1, 718224.3.5391.peg, 718224.3.1484_3.peg, 718224.3.4752_2.peg, 718224.3.4908_2.peg, 718224.3.912_2.peg, 718224.3.1373.peg